Nostoc-punctiforme (paromita98/RECONSTRUCTION-OF-GENOME-SCALE-METABOLIC-MODEL): L-homophenylalanine biosynthesis
Organism: Nostoc punctiforme
3 reactions and 2 genes.

- Pyruvate + L-Phenylalanine ⇌ L-Alanine + Phenylpyruvate in the cytosol. L-phenylalanine:pyruvate aminotransferase (EC 2.6.1.58), no gene assigned.
- Pyruvate + L-Tyrosine ⇌ L-Alanine + p-hydroxyphenylpyruvate in the cytosol. L-tyrosine:pyruvate aminotransferase (EC 2.6.1.58), no gene assigned.
- 2-Oxoglutarate + L-Phenylalanine ⇌ L-Glutamate + Phenylpyruvate in the cytosol. L-Phenylalanine:2-oxoglutarate aminotransferase (EC 2.6.1.1, 2.6.1.57, 2.6.1.27), encoded by NC_010628_1_241149_239992 or NC_010628_1_4978524_4977415.

Genes: NC_010628_1_241149_239992, NC_010628_1_4978524_4977415